Model Exported from COBRA Toolbox (turnbaughlab/2022_Elenta_metabolicReconstructions): Miscellaneous
Organism: an organism or community that the file does not name
8 reactions and 10 genes.

1. cyclic 2,3-diphosphoglycerate synthase (CSDPGS)
   2,3-bisphosphonato-D-glycerate(5-) + ATP + H+ <=> ADP + Cyclic 2,3-bisphospho-D-glycerate + phosphate  (cytoplasm)
   Genes: Eggerthella_lenta_ATCC25559.CDS.2610_CDS or Eggerthella_lenta_ATCC25559.CDS.2610

2. D-Glyceraldehyde 3-phosphate phosphatase (GLYALDPP)
   L-arginine + Glyceraldehyde 3-phosphate <=> H+ + L-N2-(2-Carboxyethyl)arginine + phosphate  (cytoplasm)
   Genes: Eggerthella_lenta_ATCC25559.CDS.2641_CDS or Eggerthella_lenta_ATCC25559.CDS.2641

3. Carboxylic Acid Dissociation (H2CO3D)
   CO2 + H2O <=> H+ + Bicarbonate  (cytoplasm)
   Genes: Eggerthella_lenta_ATCC25559.CDS.958_CDS or Eggerthella_lenta_ATCC25559.CDS.958

4. alcohol:NAD+ oxidoreductase (OHNADOR)
   2-Hydroxymethylnaphthalene + NAD+ <=> 2-Naphthaldehyde + H+ + NADH  (cytoplasm)
   Genes: Eggerthella_lenta_ATCC25559.CDS.1934_CDS or Eggerthella_lenta_ATCC25559.CDS.1934

5. alcohol:NAD+ oxidoreductase (OHOR)
   1-Hydroxymethylnaphthalene + NAD+ <=> 1-Naphthaldehyde + H+ + NADH  (cytoplasm)
   Genes: Eggerthella_lenta_ATCC25559.CDS.1934_CDS or Eggerthella_lenta_ATCC25559.CDS.1934

6. primary_alcohol:NAD+ oxidoreductase (POHNADOR)
   Primary alcohol + NAD+ <=> Aldehyde + H+ + NADH  (cytoplasm)
   Genes: Eggerthella_lenta_ATCC25559.CDS.1934 or Eggerthella_lenta_ATCC25559.CDS.1934_CDS

7. Peroxidase (Multiple Substrates) (PRDX), EC 1.11.1.21, 1.11.1.6, 1.11.1.7
   Hydrogen peroxide + methanol => formaldehyde + 2 H2O  (cytoplasm)
   Genes: Eggerthella_lenta_ATCC25559.CDS.2920 or Eggerthella_lenta_ATCC25559.CDS.2920_CDS

8. Secondary_alcohol:NAD+ oxidoreductase (SOHOR)
   Secondary alcohol + NAD+ <=> H+ + Ketone + NADH  (cytoplasm)
   Genes: Eggerthella_lenta_ATCC25559.CDS.1934_CDS or Eggerthella_lenta_ATCC25559.CDS.1934